model_lplantarum_diamond (BioSystemsUM/merlinv4_paper): Inositol phosphate metabolism
Organism: Lactiplantibacillus plantarum WCFS1
5 reactions and 6 genes.

- myo-Inositol + NAD+ <-> H+ + 2,4,6/3,5-Pentahydroxycyclohexanone + NADH in the inside. myo-Inositol + NAD+ <=> 2,4,6/3,5-Pentahydroxycyclohexanone + NADH + H+ (EC 1.1.1.18), encoded by lp_3612 or lp_3606 or lp_3608.
- NADP+ + scyllo-Inositol <-> H+ + 2,4,6/3,5-Pentahydroxycyclohexanone + NADPH in the inside. scyllo-Inositol + NADP+ <=> 2,4,6/3,5-Pentahydroxycyclohexanone + NADPH + H+ (EC 1.1.1.371), encoded by lp_1161.
- 2,4,6/3,5-Pentahydroxycyclohexanone <-> H2O + 3D-3,5/4-Trihydroxycyclohexane-1,2-dione in the inside. 2,4,6/3,5-Pentahydroxycyclohexanone <=> 3D-3,5/4-Trihydroxycyclohexane-1,2-dione + H2O (EC 4.2.1.44), encoded by lp_3607.
- D-Glyceraldehyde 3-phosphate <-> Glycerone phosphate in the inside. D-Glyceraldehyde 3-phosphate <=> Glycerone phosphate (EC 5.3.1.1), encoded by lp_0791.
- NAD+ + 1D-chiro-Inositol <-> H+ + 1-Keto-D-chiro-inositol + NADH in the inside. 1D-chiro-Inositol + NAD+ <=> 1-Keto-D-chiro-inositol + NADH + H+ (EC 1.1.1.369), encoded by lp_3606.